filtered-Reactions.tbl (DriesClose/Validation-PaRMMoSaHN): adenosine ribonucleotides de novo biosynthesis
Organism: an organism or community that the file does not name
3 reactions and 2 genes.

1. ATP:AMP phosphotransferase, EC 2.7.4.3
   H+ + ATP + AMP <=> 2 ADP  (cytosol)
   Genes: HFBJIN_01030
   KEGG R00127; MetaNetX MNXR95450

2. IMP:L-aspartate ligase (GDP-forming), EC 6.3.4.4
   GTP + L-Aspartate + IMP => Phosphate + 2 H+ + GDP + Adenylosuccinate  (cytosol)
   Genes: HFBJIN_26285
   KEGG R01135; MetaNetX MNXR95495

3. ATP:dAMP phosphotransferase, EC 2.7.4.3
   H+ + ATP + dAMP <=> ADP + dADP  (cytosol)
   Genes: HFBJIN_01030
   KEGG R01547; MetaNetX MNXR96117

Genes: HFBJIN_01030, HFBJIN_26285